D-Glutamine and D-glutamate metabolism in Desulfosporosinus meridiei (strain ATCC BAA-275 / DSM 13257 / NCIMB 13706 / S10)
Subsystem of Path2Models BMID000000142419, a genome-scale metabolic model of Desulfosporosinus meridiei (strain ATCC BAA-275 / DSM 13257 / NCIMB 13706 / S10). It holds 6 reactions and 8 genes.
The model assigns no subsystems; reactions are grouped by the KEGG pathway of their KEGG reaction, so a group may be only a fragment of its pathway. Arrows are two-way because the pipeline did not curate directions.

1. UDP-N-acetylmuramoyl-L-alanine:D-glutamate ligase(ADP-forming), EC 6.3.2.9
   H(+) + ADP + phosphate + UDP-N-acetylmuramoyl-L-alanyl-D-glutamate(4-) ⇌ UDP-N-acetylmuramoyl-L-alaninate(3-) + ATP + D-glutamate  (intracellular)
   Genes: Desmer_3850
   KEGG R02783

2. glutamate racemase, EC 5.1.1.3
   L-glutamate ⇌ D-glutamate  (intracellular)
   Genes: Desmer_4265
   KEGG R00260

3. UDP-N-acetylmuramate:L-alanine ligase (ADP-forming), EC 6.3.2.8
   H(+) + UDP-N-acetylmuramoyl-L-alaninate(3-) + ADP + phosphate ⇌ ATP + L-alanine zwitterion + UDP-N-acetyl-alpha-D-muramate  (intracellular)
   Genes: Desmer_0301
   KEGG R03193

4. L-Glutamine amidohydrolase, EC 1.4.1.13, 1.4.7.1, 3.5.1.2, 3.5.1.38, 4.3.3.6, 6.3.5.4, 6.3.5.5
   H2O + L-glutamine zwitterion ⇌ NH4(+) + L-glutamate  (intracellular)
   Genes: Desmer_0885 or Desmer_1629
   KEGG R00256

5. L-glutamate:NAD+ oxidoreductase (deaminating), EC 1.4.1.2, 1.4.1.3, 1.4.1.4
   H2O + NAD(+) + L-glutamate ⇌ H(+) + NADH(2-) + NH4(+) + 2-oxoglutarate  (intracellular)
   Genes: Desmer_0879 or Desmer_1028 or Desmer_2778
   KEGG R00243

6. L-Glutamate:NADP+ oxidoreductase (deaminating), EC 1.4.1.13, 1.4.1.2, 1.4.1.3, 1.4.1.4
   H2O + NADP(+) + L-glutamate ⇌ H(+) + NH4(+) + 2-oxoglutarate + NADPH  (intracellular)
   Genes: Desmer_0879 or Desmer_1028 or Desmer_2778
   KEGG R00248

Genes: Desmer_0301, Desmer_3850, Desmer_4265, Desmer_0885, Desmer_1629, Desmer_0879, Desmer_1028, Desmer_2778